iEZ481_PCA_Gluc (JuBiotech/Supplement_to_Heinzel_et_al._MaxEnt_2024): Reactions with no subsystem
Organism: an organism or community that the file does not name
26 reactions and 15 genes.

1. GLU_d
   glu-L [extracellular] ⇌ glu-L [cytoplasm]

2. PROTEIN_a
   19.7 atp + 0.159 pro-L + 0.245 ser-L + 0.342 gln-L + 0.548 glu-L + 0.353 gly + 0.194 asp-L + 0.273 val-L + 0.666 ala-L + 0.187 lys-L + 0.19 arg-L + 0.194 asn-L + 0.273 thr-L + 0.189 ile-L + 0.351 leu-L + 0.078 tyr-L + 0.028 trp-L + 0.044 cys-L + 0.128 phe-L + 0.076 met-L + 0.067 his-L → 19.7 adp + 19.7 pi + PROTEIN  (cytoplasm)
   Genes: PROTEIN_Ass

3. biomass_a
   35.6 atp + PROTEIN + 0.01 DNA + 0.05 RNA + 0.028 PHOSPHOLIPID + 0.095 PEPTIDOGLYCAN + 0.095 ARABINOGALACTAN + 0.102 MYCOLICACID → 35.6 adp + 35.6 pi  (cytoplasm)
   Genes: biomass_ass

4. PROTEIN_b
   19.7 atp + 0.17 pro-L + 0.225 ser-L + 0.196 gln-L + 0.61 glu-L + 0.361 gly + 0.1995 asp-L + 0.284 val-L + 0.606 ala-L + 0.202 lys-L + 0.189 arg-L + 0.1995 asn-L + 0.275 thr-L + 0.202 ile-L + 0.44 leu-L + 0.081 tyr-L + 0.054 trp-L + 0.087 cys-L + 0.133 phe-L + 0.146 met-L + 0.071 his-L → 19.7 adp + 19.7 pi + PROTEIN  (cytoplasm)
   Genes: PROTEIN_Ass Closed in the default model.

5. THR_t_H
   h [extracellular] + thr-L [cytoplasm] → h [cytoplasm] + thr-L [extracellular]
   Genes: rhtc Closed in the default model.

6. DNA_a
   4.44 atp + 0.748 dtmp + 0.871 dgmp + 0.748 damp + 0.871 dcmp → 4.44 adp + 4.44 pi + 3.238 ppi + DNA  (cytoplasm)
   Genes: DNA_Ass Closed in the default model.

7. RNA_a
   1.93 atp + 1.01 gtp + 0.7 ctp + 0.7 utp → 1.24 adp + 1.24 pi + 3.1 ppi + RNA  (cytoplasm)
   Genes: RNA_Ass

8. PTDGLYN_a
   4.426 atp + 1.106 gly + 1.106 26dap-M + 1.106 uacgam + 2.052 ALAALA + 1.106 glu-D + 1.106 uamr → 4.426 adp + 4.426 pi + 1.106 udp + 1.106 ump + 1.126 ala-L + PEPTIDOGLYCAN  (cytoplasm)
   Genes: PEPTIDOGLYCAN_Ass

9. ALA_d
   ala-L [extracellular] ⇌ ala-L [cytoplasm]

10. FMYCAC_a
   0.007 C140ACP + 0.014 C150ACP + 0.437 C160ACP + 0.009 C180ACP + 0.012 C161ACP + 0.521 C181ACP → ACP + FREEMYCOLICACID  (cytoplasm)
   Genes: FREEMYCOLICACID_Ass

11. MYCAC_a
   1.875 FREEMYCOLICACID + 0.061 TMCM + 0.043 TDCM → MYCOLICACID  (cytoplasm)
   Genes: MYCOLICACID_Ass

12. cmt
   atp + tre + FREEMYCOLICACID ⇌ adp + TMCM  (cytoplasm)
   Genes: cmt

13. cmt_3
   atp + tre + TMCM ⇌ adp + TDCM  (cytoplasm)
   Genes: cmt_3

14. PLIP_a
   0.033 pa-EC + 1.133 pgp-EC + 0.007 pg-EC + 0.042 PIT + 0.065 PIM → PHOSPHOLIPID  (cytoplasm)
   Genes: PHOSPHOLIPID_Ass

15. fas-IA_MA (fas_IA_MA)
   0.071 C140ACP + 0.332 C150ACP + 0.408 C160ACP + 0.189 C161ACP → ACP + FREEMYCOLICACID  (cytoplasm)
   Genes: fas-IA_MA

16. ushA
   udpg → g6p + ump  (cytoplasm)
   Genes: ushA

17. PutARA
   r5p + utp → pi + udpara  (cytoplasm)
   Genes: Putative-ARA

18. ARBGALN_a
   0.498 udpgal + 4.65 udpara → 5.148 udp + ARABINOGALACTAN  (cytoplasm)
   Genes: ARABINOGALACTAN_Ass

19. HOM_d
   hom-L [extracellular] ⇌ hom-L [cytoplasm]

20. MAL_d
   mal-L [extracellular] ⇌ mal-L [cytoplasm]

21. Fumarase (FUM_d), EC 4.2.1.2
   fum [extracellular] ⇌ fum [cytoplasm]

22. actA
   ac + succoa → accoa + suc  (cytoplasm) Closed in the default model.

23. SUC_d
   suc [cytoplasm] ⇌ suc [extracellular]

24. MALT_t_ATP
   2 atp [cytoplasm] + malt [extracellular] → 2 adp [cytoplasm] + malt [cytoplasm] Closed in the default model.

25. malQ
   2 atp + malt → 2 adp + 2 g6p  (cytoplasm) Closed in the default model.

26. DNA_b
   4.44 atp + 0.748 datp + 0.871 dgtp + 0.748 dttp + 0.871 dctp → 4.44 adp + 4.44 pi + 3.238 ppi + DNA  (cytoplasm)
   Genes: DNA_Ass

Genes: rhtc, biomass_ass, PROTEIN_Ass, DNA_Ass, RNA_Ass, ARABINOGALACTAN_Ass, PEPTIDOGLYCAN_Ass, FREEMYCOLICACID_Ass, MYCOLICACID_Ass, PHOSPHOLIPID_Ass, cmt, cmt_3, fas-IA_MA, ushA, Putative-ARA